One subsystem of 1208_or_mb1_mdr_rdr_dp_mb2_lib_bz_fix (JorgeAEP/JorgeEspejel_MasterThesis), a genome-scale metabolic model of an organism or community that the file does not name: 25 reactions and 22 genes.
The model file names no subsystems; reactions are grouped by the subsystem or pathway that their identifiers have in BiGG, VMH, KEGG or MetaCyc, so a group may be only a fragment of its pathway.

reaction | equation | compartment | EC | gene rule | PMID
GABA transport via ABC system  periplasm | 4-Aminobutanoate [periplasm] + ATP [cytosol] + H2O [cytosol] -> 4-Aminobutanoate [cytosol] + ADP [cytosol] + H+ [cytosol] + Phosphate [cytosol] | several | - | GJPKOK_00233 | -
L oxoproline transport via ABC system | 5-Oxoproline [periplasm] + ATP [cytosol] + H2O [cytosol] -> 5-Oxoproline [cytosol] + ADP [cytosol] + H+ [cytosol] + Phosphate [cytosol] | several | - | - | -
L Alaninylglutamate  LalaLglu  transport via ABC system  periplasm | L-alanine-L-glutamate [periplasm] + ATP [cytosol] + H2O [cytosol] -> L-alanine-L-glutamate [cytosol] + ADP [cytosol] + H+ [cytosol] + Phosphate [cytosol] | several | - | (GJPKOK_00520 and GJPKOK_01521 and GJPKOK_01523 and GJPKOK_02268) or (GJPKOK_00520 and GJPKOK_01521 and GJPKOK_01523 and GJPKOK_01726 and GJPKOK_02268) or (GJPKOK_00520 and GJPKOK_01521 and GJPKOK_01523 and GJPKOK_02268 and GJPKOK_02294) | -
L Alaninylhistidine  Ala His  transport via ABC system  periplasm | L alaninylhistidine [periplasm] + ATP [cytosol] + H2O [cytosol] -> ADP [cytosol] + L alaninylhistidine [cytosol] + H+ [cytosol] + Phosphate [cytosol] | several | - | (GJPKOK_00520 and GJPKOK_01521 and GJPKOK_01523 and GJPKOK_02268) or (GJPKOK_00520 and GJPKOK_01521 and GJPKOK_01523 and GJPKOK_01726 and GJPKOK_02268) or (GJPKOK_00520 and GJPKOK_01521 and GJPKOK_01523 and GJPKOK_02268 and GJPKOK_02294) | -
L Alaninylleucine  Ala Leu  transport via ABC system  periplasm | L alaninylleucine [periplasm] + ATP [cytosol] + H2O [cytosol] -> ADP [cytosol] + L alaninylleucine [cytosol] + H+ [cytosol] + Phosphate [cytosol] | several | - | (GJPKOK_00520 and GJPKOK_01521 and GJPKOK_01523 and GJPKOK_02268) or (GJPKOK_00520 and GJPKOK_01521 and GJPKOK_01523 and GJPKOK_01726 and GJPKOK_02268) or (GJPKOK_00520 and GJPKOK_01521 and GJPKOK_01523 and GJPKOK_02268 and GJPKOK_02294) | -
L Alaninylthreonine  Ala thr  transport via ABC system  periplasm | L alaninylthreonine [periplasm] + ATP [cytosol] + H2O [cytosol] -> ADP [cytosol] + L alaninylthreonine [cytosol] + H+ [cytosol] + Phosphate [cytosol] | several | - | (GJPKOK_00520 and GJPKOK_01521 and GJPKOK_01523 and GJPKOK_02268) or (GJPKOK_00520 and GJPKOK_01521 and GJPKOK_01523 and GJPKOK_01726 and GJPKOK_02268) or (GJPKOK_00520 and GJPKOK_01521 and GJPKOK_01523 and GJPKOK_02268 and GJPKOK_02294) | -
L Alaninyltryptophan  Ala Trp  transport via ABC system  periplasm | L alaninyltryptophan [periplasm] + ATP [cytosol] + H2O [cytosol] -> ADP [cytosol] + L alaninyltryptophan [cytosol] + H+ [cytosol] + Phosphate [cytosol] | several | - | (GJPKOK_00520 and GJPKOK_01521 and GJPKOK_01523 and GJPKOK_02268) or (GJPKOK_00520 and GJPKOK_01521 and GJPKOK_01523 and GJPKOK_01726 and GJPKOK_02268) or (GJPKOK_00520 and GJPKOK_01521 and GJPKOK_01523 and GJPKOK_02268 and GJPKOK_02294) | -
Beta alanyl L alanine transport via ABC system  periplasm | ATP [cytosol] + Beta Alaninamide [periplasm] + H2O [cytosol] -> ADP [cytosol] + Beta Alaninamide [cytosol] + H+ [cytosol] + Phosphate [cytosol] | several | - | (GJPKOK_00520 and GJPKOK_01521 and GJPKOK_01523 and GJPKOK_02268) or (GJPKOK_00520 and GJPKOK_01521 and GJPKOK_01523 and GJPKOK_01726 and GJPKOK_02268) or (GJPKOK_00520 and GJPKOK_01521 and GJPKOK_01523 and GJPKOK_02268 and GJPKOK_02294) | -
Carnosine transport via ABC system  periplasm | ATP [cytosol] + L-Carnosine [periplasm] + H2O [cytosol] -> ADP [cytosol] + L-Carnosine [cytosol] + H+ [cytosol] + Phosphate [cytosol] | several | - | (GJPKOK_00520 and GJPKOK_01521 and GJPKOK_01523 and GJPKOK_02268) or (GJPKOK_00520 and GJPKOK_01521 and GJPKOK_01523 and GJPKOK_01726 and GJPKOK_02268) or (GJPKOK_00520 and GJPKOK_01521 and GJPKOK_01523 and GJPKOK_02268 and GJPKOK_02294) | -
Dimethyl sulfone transport via ABC system  periplasm | ATP [cytosol] + Dimethyl sulfone [periplasm] + H2O [cytosol] -> ADP [cytosol] + Dimethyl sulfone [cytosol] + H+ [cytosol] + Phosphate [cytosol] | several | - | (GJPKOK_01146 and GJPKOK_04043) or (GJPKOK_03599 and GJPKOK_03600 and GJPKOK_03601) | -
D valine transport via ABC system  periplasm | ATP [cytosol] + H2O [cytosol] + D Valine [periplasm] -> ADP [cytosol] + H+ [cytosol] + Phosphate [cytosol] + D Valine [cytosol] | several | - | GJPKOK_00029 and GJPKOK_00032 | -
L ectoine transport via ABC system  periplasm | ATP [cytosol] + L Ectoine [periplasm] + H2O [cytosol] -> ADP [cytosol] + L Ectoine [cytosol] + H+ [cytosol] + Phosphate [cytosol] | several | - | GJPKOK_03226 and GJPKOK_03227 and GJPKOK_03228 and GJPKOK_03229 | -
L Glycinylglutamine  Gly Gln  transport via ABC system  periplasm | ATP [cytosol] + L glycinylglutamine [periplasm] + H2O [cytosol] -> ADP [cytosol] + L glycinylglutamine [cytosol] + H+ [cytosol] + Phosphate [cytosol] | several | - | (GJPKOK_00520 and GJPKOK_01521 and GJPKOK_01523 and GJPKOK_02268) or (GJPKOK_00520 and GJPKOK_01521 and GJPKOK_01523 and GJPKOK_01726 and GJPKOK_02268) or (GJPKOK_00520 and GJPKOK_01521 and GJPKOK_01523 and GJPKOK_02268 and GJPKOK_02294) | -
L Glycinylglutamate  Gly Glu  transport via ABC system  periplasm | ATP [cytosol] + L glycinylglutamate [periplasm] + H2O [cytosol] -> ADP [cytosol] + L glycinylglutamate [cytosol] + H+ [cytosol] + Phosphate [cytosol] | several | - | (GJPKOK_00520 and GJPKOK_01521 and GJPKOK_01523 and GJPKOK_02268) or (GJPKOK_00520 and GJPKOK_01521 and GJPKOK_01523 and GJPKOK_01726 and GJPKOK_02268) or (GJPKOK_00520 and GJPKOK_01521 and GJPKOK_01523 and GJPKOK_02268 and GJPKOK_02294) | -
L Glycinilglycine  Gly Gly  transport via ABC system  periplasm | ATP [cytosol] + Glycylglycine [periplasm] + H2O [cytosol] -> ADP [cytosol] + Glycylglycine [cytosol] + H+ [cytosol] + Phosphate [cytosol] | several | - | (GJPKOK_00520 and GJPKOK_01521 and GJPKOK_01523 and GJPKOK_02268) or (GJPKOK_00520 and GJPKOK_01521 and GJPKOK_01523 and GJPKOK_01726 and GJPKOK_02268) or (GJPKOK_00520 and GJPKOK_01521 and GJPKOK_01523 and GJPKOK_02268 and GJPKOK_02294) | -
L Glycinylmethionine  Gly Met  transport via ABC system  periplasm | ATP [cytosol] + L Glycinylmethionine [periplasm] + H2O [cytosol] -> ADP [cytosol] + L Glycinylmethionine [cytosol] + H+ [cytosol] + Phosphate [cytosol] | several | - | (GJPKOK_00520 and GJPKOK_01521 and GJPKOK_01523 and GJPKOK_02268) or (GJPKOK_00520 and GJPKOK_01521 and GJPKOK_01523 and GJPKOK_01726 and GJPKOK_02268) or (GJPKOK_00520 and GJPKOK_01521 and GJPKOK_01523 and GJPKOK_02268 and GJPKOK_02294) | -
L Glycinilphenylalanin  Gly Phe  transport via ABC system  periplasm | ATP [cytosol] + Glycylphenylalanine [periplasm] + H2O [cytosol] -> ADP [cytosol] + Glycylphenylalanine [cytosol] + H+ [cytosol] + Phosphate [cytosol] | several | - | (GJPKOK_00520 and GJPKOK_01521 and GJPKOK_01523 and GJPKOK_02268) or (GJPKOK_00520 and GJPKOK_01521 and GJPKOK_01523 and GJPKOK_01726 and GJPKOK_02268) or (GJPKOK_00520 and GJPKOK_01521 and GJPKOK_01523 and GJPKOK_02268 and GJPKOK_02294) | -
L Glycinylserine  Gly Ser  transport via ABC system  periplasm | ATP [cytosol] + L glycinylserine [periplasm] + H2O [cytosol] -> ADP [cytosol] + L glycinylserine [cytosol] + H+ [cytosol] + Phosphate [cytosol] | several | - | (GJPKOK_00520 and GJPKOK_01521 and GJPKOK_01523 and GJPKOK_02268) or (GJPKOK_00520 and GJPKOK_01521 and GJPKOK_01523 and GJPKOK_01726 and GJPKOK_02268) or (GJPKOK_00520 and GJPKOK_01521 and GJPKOK_01523 and GJPKOK_02268 and GJPKOK_02294) | -
L Histidinylglycine  His Gly  transport via ABC system  periplasm | ATP [cytosol] + H2O [cytosol] + L histidinylglycine [periplasm] -> ADP [cytosol] + H+ [cytosol] + L histidinylglycine [cytosol] + Phosphate [cytosol] | several | - | (GJPKOK_00520 and GJPKOK_01521 and GJPKOK_01523 and GJPKOK_02268) or (GJPKOK_00520 and GJPKOK_01521 and GJPKOK_01523 and GJPKOK_01726 and GJPKOK_02268) or (GJPKOK_00520 and GJPKOK_01521 and GJPKOK_01523 and GJPKOK_02268 and GJPKOK_02294) | -
L Histidinylhistidine  His His  transport via ABC system  periplasm | ATP [cytosol] + H2O [cytosol] + L histidinylhistidine [periplasm] -> ADP [cytosol] + H+ [cytosol] + L histidinylhistidine [cytosol] + Phosphate [cytosol] | several | - | (GJPKOK_00520 and GJPKOK_01521 and GJPKOK_01523 and GJPKOK_02268) or (GJPKOK_00520 and GJPKOK_01521 and GJPKOK_01523 and GJPKOK_01726 and GJPKOK_02268) or (GJPKOK_00520 and GJPKOK_01521 and GJPKOK_01523 and GJPKOK_02268 and GJPKOK_02294) | -
L leucylleucine  leuleu  transport via ABC system  periplasm | ATP [cytosol] + H2O [cytosol] + Leucylleucine [periplasm] -> ADP [cytosol] + H+ [cytosol] + Leucylleucine [cytosol] + Phosphate [cytosol] | several | - | (GJPKOK_00520 and GJPKOK_01521 and GJPKOK_01523 and GJPKOK_02268) or (GJPKOK_00520 and GJPKOK_01521 and GJPKOK_01523 and GJPKOK_01726 and GJPKOK_02268) or (GJPKOK_00520 and GJPKOK_01521 and GJPKOK_01523 and GJPKOK_02268 and GJPKOK_02294) | -
Phenylacetaldehyde transport via ABC system  periplasm | ATP [cytosol] + H2O [cytosol] + Phenylacetaldehyde [periplasm] -> ADP [cytosol] + H+ [cytosol] + Phenylacetaldehyde [cytosol] + Phosphate [cytosol] | several | - | GJPKOK_03294 | -
Phenyl ethylamine transport via ABC system  periplasm | ATP [cytosol] + H2O [cytosol] + Phenethylamine [periplasm] -> ADP [cytosol] + H+ [cytosol] + Phenethylamine [cytosol] + Phosphate [cytosol] | several | - | GJPKOK_03294 | -
Urea transport via ABC system (periplasm) | ATP [cytosol] + H2O [cytosol] + Urea [periplasm] -> ADP [cytosol] + H+ [cytosol] + Phosphate [cytosol] + Urea [cytosol] | several | - | GJPKOK_00031 or (GJPKOK_00029 and GJPKOK_00030 and GJPKOK_00033) | -
Pentanesulfonate transport via ABC system  periplasm | ATP [cytosol] + H2O [cytosol] + Pentanesulfonate [periplasm] -> ADP [cytosol] + H+ [cytosol] + Pentanesulfonate [cytosol] + Phosphate [cytosol] | several | - | (GJPKOK_01146 and GJPKOK_04043) or (GJPKOK_03599 and GJPKOK_03600 and GJPKOK_03601) | -

Subsystem: Transport, ABC system